Cardiolipin Biosynthesis CL(22:6(4Z,7Z,10Z,13Z,16Z,19Z)/18:2(9Z,12Z)/18:2(9Z,12Z)/16:1(9Z)) (SMP0030203, PW031081)

Organism: Homo sapiens
Category: Metabolite Pathway / Metabolic

Description
Cardiolipin (CL) is an important component of the inner mitochondrial membrane where it constitutes about 20% of the total lipid composition. It is essential for the optimal function of numerous enzymes that are involved in mitochondrial energy metabolism. (Wikipedia) Cardiolipin biosynthesis occurs mainly in the mitochondria, but there also exists an alternative synthesis route for CDP-diacylglycerol that takes place in the endoplasmic reticulum. This second route may supplement this pathway. All membrane-localized enzymes are coloured dark green in the image. First, dihydroxyacetone phosphate (or glycerone phosphate) from glycolysis is used by the cytosolic enzyme glycerol-3-phosphate dehydrogenase [NAD(+)] to synthesize sn-glycerol 3-phosphate. Second, the mitochondrial outer membrane enzyme glycerol-3-phosphate acyltransferase esterifies an acyl-group to the sn-1 position of sn-glycerol 3-phosphate to form 1-acyl-sn-glycerol 3-phosphate (lysophosphatidic acid or LPA). Third, the enzyme 1-acyl-sn-glycerol-3-phosphate acyltransferase converts LPA into phosphatidic acid (PA or 1,2-diacyl-sn-glycerol 3-phosphate) by esterifying an acyl-group to the sn-2 position of the glycerol backbone. PA is then transferred to the inner mitochondrial membrane to continue cardiolipin synthesis. Fourth, magnesium-dependent phosphatidate cytidylyltransferase catalyzes the conversion of PA into CDP-diacylglycerol. Fifth, CDP-diacylglycerol--glycerol-3-phosphate 3-phosphatidyltransferase synthesizes phosphatidylglycerophosphate (PGP). Sixth, phosphatidylglycerophosphatase and protein-tyrosine phosphatase dephosphorylates PGP to form phosphatidylglycerol (PG). Last, cardiolipin synthase catalyzes the synthesis of cardiolipin by transferring a phosphatidyl group from a second CDP-diacylglycerol to PG. It requires a divalent metal cation cofactor.

Reactions and transport
1. NADH + Dihydroxyacetone phosphate + Hydrogen Ion => NAD + Glycerol 3-phosphate; catalyst: Glycerol-3-phosphate dehydrogenase [NAD(+)], cytoplasmic (GPD1)
2. Docosahexaenoyl-CoA + Glycerol 3-phosphate => Coenzyme A + LPA(22:6(4Z,7Z,10Z,13Z,16Z,19Z)/0:0); catalyst: Glycerol-3-phosphate acyltransferase 1, mitochondrial (GPAM)
3. Linoleoyl-CoA + LPA(22:6(4Z,7Z,10Z,13Z,16Z,19Z)/0:0) => Coenzyme A + PA(22:6(4Z,7Z,10Z,13Z,16Z,19Z)/18:2(9Z,12Z)); catalyst: 1-acyl-sn-glycerol-3-phosphate acyltransferase epsilon (AGPAT5)
4. Cytidine triphosphate + PA(22:6(4Z,7Z,10Z,13Z,16Z,19Z)/18:2(9Z,12Z)) => CDP-DG(22:6(4Z,7Z,10Z,13Z,16Z,19Z)/18:2(9Z,12Z)) + Pyrophosphate; catalyst: Phosphatidate cytidylyltransferase 2 (CDS2); EC 2.7.7.41
5. CDP-DG(22:6(4Z,7Z,10Z,13Z,16Z,19Z)/18:2(9Z,12Z)) + Glycerol 3-phosphate => Cytidine monophosphate + PGP(22:6(4Z,7Z,10Z,13Z,16Z,19Z)/18:2(9Z,12Z)); catalyst: CDP-diacylglycerol--glycerol-3-phosphate 3-phosphatidyltransferase, mitochondrial (PGS1); EC 2.7.8.5
6. Water + PGP(22:6(4Z,7Z,10Z,13Z,16Z,19Z)/18:2(9Z,12Z)) => Phosphate + PG(22:6(4Z,7Z,10Z,13Z,16Z,19Z)/18:2(9Z,12Z)); catalyst: Phosphatidylglycerophosphatase and protein-tyrosine phosphatase 1 (PTPMT1)
7. CDP-DG(18:2(9Z,12Z)/16:1(9Z)) + PG(22:6(4Z,7Z,10Z,13Z,16Z,19Z)/18:2(9Z,12Z)) => Cytidine monophosphate + CL(22:6(4Z,7Z,10Z,13Z,16Z,19Z)/18:2(9Z,12Z)/18:2(9Z,12Z)/16:1(9Z)); catalyst: Cardiolipin synthase (CRLS1)

Linked pathways
Glycolysis via Dihydroxyacetone phosphate

Proteins
Phosphatidate cytidylyltransferase 2 (CDS2, O95674); Cardiolipin synthase (CRLS1, Q9UJA2); CDP-diacylglycerol--glycerol-3-phosphate 3-phosphatidyltransferase, mitochondrial (PGS1, Q32NB8); Glycerol-3-phosphate acyltransferase 1, mitochondrial (GPAM, Q9HCL2); Glycerol-3-phosphate dehydrogenase [NAD(+)], cytoplasmic (GPD1, P21695); Phosphatidylglycerophosphatase and protein-tyrosine phosphatase 1 (PTPMT1, Q8WUK0); 1-acyl-sn-glycerol-3-phosphate acyltransferase epsilon (AGPAT5, Q9NUQ2)

Metabolites
CDP-DG(18:2(9Z,12Z)/16:1(9Z)); CDP-DG(22:6(4Z,7Z,10Z,13Z,16Z,19Z)/18:2(9Z,12Z)); CL(22:6(4Z,7Z,10Z,13Z,16Z,19Z)/18:2(9Z,12Z)/18:2(9Z,12Z)/16:1(9Z)); Coenzyme A; Cytidine monophosphate; Cytidine triphosphate; Dihydroxyacetone phosphate; Docosahexaenoyl-CoA; Glycerol 3-phosphate; Hydrogen Ion; LPA(22:6(4Z,7Z,10Z,13Z,16Z,19Z)/0:0); Linoleoyl-CoA; NAD; NADH; PA(22:6(4Z,7Z,10Z,13Z,16Z,19Z)/18:2(9Z,12Z)); PG(22:6(4Z,7Z,10Z,13Z,16Z,19Z)/18:2(9Z,12Z)); PGP(22:6(4Z,7Z,10Z,13Z,16Z,19Z)/18:2(9Z,12Z)); Phosphate; Pyrophosphate; Water

References
PMID 16678169, PMID 21173190, PMID 22409430, PMID 18238778, PMID 16460752, PMID 24549054, PMID 7772607, PMID 14702039, PMID 17974005